Reactions with no subsystem in an organism or community that the file does not name (part 4 of 6)
Subsystem of model_updatedBiggDatabase (BioSystemsUM/bit-analysis), a genome-scale metabolic model of an organism or community that the file does not name. It holds 927 reactions and 331 genes.

455. nad c+dhlpro c→h c+nadh c+lpro c, EC 1.8.1.4
   dhlpro c Dihydrolipolprotein H2S2X + nad c Nicotinamide adenine dinucleotide => h c H+ + nadh c Nicotinamide adenine dinucleotide - reduced + lpro c Lipoylprotein S2X  (cytosol)
   Genes: WP_004572888

456. h c+ser L c→co2 c+etha c
   h c H+ + ser L c L-Serine => co2 c CO2 CO2 + etha c Ethanolamine  (cytosol)

457. etha c+fmnh2 c+o2 c→acald c+fmn c+no2 c
   fmnh2 c Reduced FMN + o2 c O2 O2 + etha c Ethanolamine => acald c Acetaldehyde + fmn c FMN C17H19N4O9P + no2 c Nitrite  (cytosol)
   Genes: WP_011098203

458. acald c+h c+nadh c⇌etoh c+nad c, EC 1.1.1.71, 1.1.1.1
   acald c Acetaldehyde + h c H+ + nadh c Nicotinamide adenine dinucleotide - reduced <=> etoh c Ethanol + nad c Nicotinamide adenine dinucleotide  (cytosol)
   Genes: WP_004572843 or WP_004088345

459. gly c+nad c+thf c→co2 c+mlthf c+nadh c+nh4 c, EC 1.8.1.4, 1.4.4.2, 2.1.2.10
   gly c Glycine + nad c Nicotinamide adenine dinucleotide + thf c 5,6,7,8-Tetrahydrofolate => nadh c Nicotinamide adenine dinucleotide - reduced + co2 c CO2 CO2 + mlthf c 5,10-Methylenetetrahydrofolate + nh4 c Ammonium  (cytosol)
   Genes: WP_004088445

460. ser L c+thf c⇌gly c+h2o c+mlthf c, EC 2.1.2.1
   thf c 5,6,7,8-Tetrahydrofolate + ser L c L-Serine <=> gly c Glycine + mlthf c 5,10-Methylenetetrahydrofolate + h2o c H2O H2O  (cytosol)
   Genes: WP_012382502

461. atp c+glucys c+gly c→adp c+gthrd c+h c+pi c, EC 6.3.2.3
   gly c Glycine + glucys c Gamma-L-Glutamyl-L-cysteine + atp c ATP C10H12N5O13P3 => pi c Phosphate + adp c ADP C10H12N5O10P2 + h c H+ + gthrd c Reduced glutathione  (cytosol)

462. h2o c+thm c⇌4ahmmp c+4mhetz c+h c, EC 3.5.99.2
   h2o c H2O H2O + thm c Thiamin <=> 4ahmmp c 4-Amino-5-hydroxymethyl-2-methylpyrimidine + h c H+ + 4mhetz c 4-Methyl-5-(2-hydroxyethyl)-thiazole  (cytosol)

463. 4ahmmp c+ctp c→4ampm c+cdp c+h c
   4ahmmp c 4-Amino-5-hydroxymethyl-2-methylpyrimidine + ctp c CTP C9H12N3O14P3 => h c H+ + cdp c CDP C9H12N3O11P2 + 4ampm c 4-Amino-2-methyl-5-phosphomethylpyrimidine  (cytosol)
   Genes: WP_011097704

464. 4ampm c+atp c→2mahmp c+adp c, EC 2.7.4.7
   4ampm c 4-Amino-2-methyl-5-phosphomethylpyrimidine + atp c ATP C10H12N5O13P3 => adp c ADP C10H12N5O10P2 + 2mahmp c 2-Methyl-4-amino-5-hydroxymethylpyrimidine diphosphate  (cytosol)
   Genes: WP_011097704

465. atp c+cdp c⇌adp c+ctp c, EC 2.7.4.6
   cdp c CDP C9H12N3O11P2 + atp c ATP C10H12N5O13P3 <=> adp c ADP C10H12N5O10P2 + ctp c CTP C9H12N3O14P3  (cytosol)
   Genes: WP_004089711

466. ctp c+kdo c→ckdo c+ppi c, EC 2.7.7.38
   kdo c 3-Deoxy-D-manno-2-octulosonate + ctp c CTP C9H12N3O14P3 => ppi c Diphosphate + ckdo c CMP-3-deoxy-D-manno-octulosonate  (cytosol)
   Genes: WP_004084478

467. ckdo c+lipidA c→cmp c+h c+kdolipid4 c, EC 2.4.99.12
   lipidA c 2,3,2'3'-Tetrakis(beta-hydroxymyristoyl)-D-glucosaminyl-1,6-beta-D-glucosamine 1,4'-bisphosphate + ckdo c CMP-3-deoxy-D-manno-octulosonate => h c H+ + cmp c CMP C9H12N3O8P + kdolipid4 c KDO-lipid IV(A)  (cytosol)
   Genes: WP_004090203

468. h c+nadph c+t3c9palmeACP c→hdeACP c+nadp c, EC 1.3.1.10
   h c H+ + nadph c Nicotinamide adenine dinucleotide phosphate - reduced + t3c9palmeACP c Trans-3-cis-9-palmitoleoyl-[acyl-carrier protein] => hdeACP c Cis-hexadec-9-enoyl-[acyl-carrier protein] (n-C16:1) + nadp c Nicotinamide adenine dinucleotide phosphate  (cytosol)
   Genes: WP_004572945

469. 2.0h c+mlthf c+nadph c→5mthf c+nadp c, EC 1.5.1.20
   2 h c H+ + nadph c Nicotinamide adenine dinucleotide phosphate - reduced + mlthf c 5,10-Methylenetetrahydrofolate => nadp c Nicotinamide adenine dinucleotide phosphate + 5mthf c 5-Methyltetrahydrofolate  (cytosol)

470. 2.0h c+2.0h2o c+sucarg c→co2 c+2.0nh4 c+sucorn c, EC 3.5.3.23
   2 h c H+ + sucarg c N2-Succinyl-L-arginine + 2 h2o c H2O H2O => sucorn c N2-Succinyl-L-ornithine + co2 c CO2 CO2 + 2 nh4 c Ammonium  (cytosol)

471. atp c+nh4 c+utp c→adp c+ctp c+2.0h c+pi c, EC 6.3.4.2
   utp c UTP C9H11N2O15P3 + atp c ATP C10H12N5O13P3 + nh4 c Ammonium => pi c Phosphate + adp c ADP C10H12N5O10P2 + 2 h c H+ + ctp c CTP C9H12N3O14P3  (cytosol)
   Genes: WP_011097969

472. ctp c+h2o c→cmp c+h c+ppi c, EC 3.6.1.8, 3.6.1.9, 3.6.1.65
   ctp c CTP C9H12N3O14P3 + h2o c H2O H2O => h c H+ + cmp c CMP C9H12N3O8P + ppi c Diphosphate  (cytosol)
   Genes: WP_011097995

473. gua c+h c+h2o c→nh4 c+xan c, EC 3.5.4.3
   h c H+ + gua c Guanine + h2o c H2O H2O => nh4 c Ammonium + xan c Xanthine  (cytosol)

474. atp c+nh4 c+uaaGgla c→adp c+h c+pi c+uaaGgtla c, EC 6.3.1.2
   uaaGgla c Undecaprenyl-diphospho-N-acetylmuramoyl-(N-acetylglucosamine)-L-alanyl-gamma-D-glutamyl-L-lysyl-D-alanyl-D-alanine + atp c ATP C10H12N5O13P3 + nh4 c Ammonium => pi c Phosphate + adp c ADP C10H12N5O10P2 + h c H+ + uaaGgtla c Undecaprenyl-diphospho-N-acetylmuramoyl-(N-acetylglucosamine)-L-alanyl-D-isoglutaminyl-L-lysyl-D-alanyl-D-alanine  (cytosol)

475. 4.0h c+o2 c+4.0rdxr c→2.0h2o c+4.0rdxo c
   4 h c H+ + 4 rdxr c Rubredoxin reduced + o2 c O2 O2 => 4 rdxo c Rubredoxin oxidized + 2 h2o c H2O H2O  (cytosol)

476. 4.0h c+uppg1 c⇌4.0co2 c+cpppg1 c, EC 4.1.1.37
   4 h c H+ + uppg1_c_Uroporphyrinogen I <=> cpppg1 c Coproporphyrinogen I + 4 co2 c CO2 CO2  (cytosol)
   Genes: WP_004087761

477. dhna c+3.0h c+2.0nadph c→2.0h2o c+2.0nadp c+mndn c
   3 h c H+ + 2 nadph c Nicotinamide adenine dinucleotide phosphate - reduced + dhna c 1,4-Dihydroxy-2-naphthoate => 2 nadp c Nicotinamide adenine dinucleotide phosphate + 2 h2o c H2O H2O + mndn c Menadione  (cytosol)

478. 3.0h c+malcoa c+2.0nadph c+ocdca c→co2 c+coa c+h2o c+2.0nadp c+arach c
   3 h c H+ + 2 nadph c Nicotinamide adenine dinucleotide phosphate - reduced + ocdca c Octadecanoate (n-C18:0) + malcoa c Malonyl CoA C24H33N7O19P3S => co2 c CO2 CO2 + 2 nadp c Nicotinamide adenine dinucleotide phosphate + arach c Arachidic acid + h2o c H2O H2O + coa c Coenzyme A  (cytosol)

479. 2aobut c+h c→aact c+co2 c, EC 1.1.1.381
   h c H+ + 2aobut c L-2-Amino-3-oxobutanoate => aact c Aminoacetone + co2 c CO2 CO2  (cytosol)

480. dca c+3.0h c+malcoa c+2.0nadph c→co2 c+coa c+ddca c+h2o c+2.0nadp c, EC 2.3.1.85
   3 h c H+ + 2 nadph c Nicotinamide adenine dinucleotide phosphate - reduced + dca c Decanoate (n-C10:0) + malcoa c Malonyl CoA C24H33N7O19P3S => co2 c CO2 CO2 + 2 nadp c Nicotinamide adenine dinucleotide phosphate + ddca c Dodecanoate (n-C12:0) + h2o c H2O H2O + coa c Coenzyme A  (cytosol)

481. ddca c+3.0h c+malcoa c+2.0nadph c→co2 c+coa c+h2o c+2.0nadp c+ttdca c, EC 2.3.1.85
   3 h c H+ + 2 nadph c Nicotinamide adenine dinucleotide phosphate - reduced + ddca c Dodecanoate (n-C12:0) + malcoa c Malonyl CoA C24H33N7O19P3S => co2 c CO2 CO2 + 2 nadp c Nicotinamide adenine dinucleotide phosphate + ttdca c Tetradecanoate (n-C14:0) + h2o c H2O H2O + coa c Coenzyme A  (cytosol)
   Genes: WP_004089596 or WP_011097568

482. arg L c+h c→agm c+co2 c, EC 4.1.1.19
   h c H+ + arg L c L-Arginine => agm c Agmatine + co2 c CO2 CO2  (cytosol)
   Genes: WP_004086027

483. agm c+h2o c→ptrc c+urea c, EC 3.5.3.11
   agm c Agmatine + h2o c H2O H2O => urea c Urea CH4N2O + ptrc c Putrescine  (cytosol)

484. ametam c+ptrc c→5mta c+h c+spmd c, EC 2.5.1.16
   ametam c S-Adenosylmethioninamine + ptrc c Putrescine => h c H+ + spmd c Spermidine + 5mta c 5-Methylthioadenosine  (cytosol)
   Genes: WP_004090129

485. csn c+h c+h2o c→nh4 c+ura c, EC 3.5.4.1
   h c H+ + csn c Cytosine + h2o c H2O H2O => ura c Uracil + nh4 c Ammonium  (cytosol)
   Genes: WP_004089784

486. atp c+nh4 c+uaagmda c→adp c+h c+pi c+uaagtmda c, EC 6.3.1.2
   uaagmda c Undecaprenyl-diphospho-N-acetylmuramoyl-(N-acetylglucosamine)-L-ala-D-glu-meso-2,6-diaminopimeloyl-D-ala-D-ala + atp c ATP C10H12N5O13P3 + nh4 c Ammonium => pi c Phosphate + adp c ADP C10H12N5O10P2 + h c H+ + uaagtmda c Undecaprenyl-diphospho-N-acetylmuramoyl-(N-acetylglucosamine)-L-alanyl-D-glutaminyl-meso-2,6-diaminopimeloyl-D-alanyl-D-alanine  (cytosol)

487. nad c+3hmbcoa c⇌h c+nadh c+2maacoa c, EC 1.1.1.35, 1.1.1.178
   3hmbcoa c (S)-3-Hydroxy-2-methylbutyryl-CoA + nad c Nicotinamide adenine dinucleotide <=> h c H+ + nadh c Nicotinamide adenine dinucleotide - reduced + 2maacoa c 2-Methyl-3-acetoacetyl-CoA  (cytosol)
   Genes: WP_004089947 or WP_004090592 or WP_004572945 or WP_004572794

488. 2obut c+h c+pyr c→2ahbut c+co2 c, EC 2.2.1.6
   h c H+ + 2obut c 2-Oxobutanoate + pyr c Pyruvate => co2 c CO2 CO2 + 2ahbut c (S)-2-Aceto-2-hydroxybutanoate  (cytosol)
   Genes: WP_011097867

489. 4.0h c+hdca c+tre c+hpmtria c+2.0omtta c→4.0h2o c+tat c
   4 h c H+ + hdca c Hexadecanoate (n-C16:0) + tre c Trehalose + 2 omtta c Octa-methyl tetracontatricosanoic acid (C34:0, 8 methyl-branched carbons) + hpmtria c Hepta-methyl triacontanoic acid (C30:0, plus 7 methyl branches) => tat c Tetra-acyl trehalose + 4 h2o c H2O H2O  (cytosol)

490. h c+nh4oh c⇌h2o c+nh4 c
   h c H+ + nh4oh c Ammonium hydroxide <=> h2o c H2O H2O + nh4 c Ammonium  (cytosol)

491. atp c+dnad c+nh4 c→amp c+h c+nad c+ppi c, EC 6.3.5.1, 6.3.1.5
   dnad c Deamino-NAD+ + atp c ATP C10H12N5O13P3 + nh4 c Ammonium => amp c AMP C10H12N5O7P + h c H+ + nad c Nicotinamide adenine dinucleotide + ppi c Diphosphate  (cytosol)

492. h c+prephth c→co2 c+phthdl c
   h c H+ + prephth c Phthiocerol precursor => phthdl c Phthiodolone + co2 c CO2 CO2  (cytosol)

493. dad 2 c+h c+h2o c→din c+nh4 c, EC 3.5.4.4
   h c H+ + dad 2 c Deoxyadenosine + h2o c H2O H2O => din c Deoxyinosine + nh4 c Ammonium  (cytosol)

494. atp c+nh4 c+uaaAgla c→adp c+h c+pi c+uaaAgtla c, EC 6.3.1.2
   uaaAgla c Undecaprenyl-diphospho-N-acetylmuramoyl-(N-acetylglucosamine)-L-alanyl-D-glutamyl-L-lysyl-D-alanyl-D-alanine + atp c ATP C10H12N5O13P3 + nh4 c Ammonium => pi c Phosphate + adp c ADP C10H12N5O10P2 + h c H+ + uaaAgtla c Undecaprenyl-diphospho-N-acetylmuramoyl-(N-acetylglucosamine)-L-alanyl-D-glutaminyl-L-lysyl-D-alanyl-D-alanine  (cytosol)

495. dhna c+h c+ggdp c→co2 c+ppi c+2dmmq4 c
   h c H+ + ggdp c Geranylgeranyl diphosphate C20H33O7P2 + dhna c 1,4-Dihydroxy-2-naphthoate => 2dmmq4 c 2-Demethylmenaquinone4 + co2 c CO2 CO2 + ppi c Diphosphate  (cytosol)

496. amet c+2dmmq4 c→ahcys c+h c+mqn4 c
   2dmmq4 c 2-Demethylmenaquinone4 + amet c S-Adenosyl-L-methionine => ahcys c S-Adenosyl-L-homocysteine + h c H+ + mqn4 c Menaquinone4  (cytosol)

497. 5.0h c+ocdca c+tre c+4.0tmlgnc c→5.0h2o c+pat c
   5 h c H+ + tre c Trehalose + ocdca c Octadecanoate (n-C18:0) + 4 tmlgnc c Tri-methyl lignoceric acid => pat c Penta-acyl trehalose + 5 h2o c H2O H2O  (cytosol)

498. h c+malACP c+tdeACP c→3ocpalm9eACP c+ACP c+co2 c, EC 2.3.1.41
   h c H+ + malACP c Malonyl-[acyl-carrier protein] + tdeACP c Cis-tetradec-7-enoyl-[acyl-carrier protein] (n-C14:1) => 3ocpalm9eACP c 3-oxo-cis-palm-9-eoyl-[acyl-carrier protein] + co2 c CO2 CO2 + ACP c Acyl carrier protein  (cytosol)
   Genes: WP_004089596 or WP_011097568 or WP_004088333

499. 3ocpalm9eACP c+h c+nadph c→3hcpalm9eACP c+nadp c, EC 1.1.1.100
   h c H+ + nadph c Nicotinamide adenine dinucleotide phosphate - reduced + 3ocpalm9eACP c 3-oxo-cis-palm-9-eoyl-[acyl-carrier protein] => 3hcpalm9eACP c (R)-3-hydroxy-cis-palm-9-eoyl-[acyl-carrier protein] + nadp c Nicotinamide adenine dinucleotide phosphate  (cytosol)
   Genes: WP_011097886 or WP_004089947 or WP_004090592 or WP_004572945 or WP_004087912 or WP_004572794

500. 3hcpalm9eACP c→h2o c+t3c9palmeACP c, EC 4.2.1.61
   3hcpalm9eACP c (R)-3-hydroxy-cis-palm-9-eoyl-[acyl-carrier protein] => h2o c H2O H2O + t3c9palmeACP c Trans-3-cis-9-palmitoleoyl-[acyl-carrier protein]  (cytosol)
   Genes: WP_004090967

501. 3.0h c+hdca c+malcoa c+2.0nadph c→co2 c+coa c+h2o c+2.0nadp c+ocdca c, EC 2.3.1.85
   3 h c H+ + 2 nadph c Nicotinamide adenine dinucleotide phosphate - reduced + hdca c Hexadecanoate (n-C16:0) + malcoa c Malonyl CoA C24H33N7O19P3S => co2 c CO2 CO2 + 2 nadp c Nicotinamide adenine dinucleotide phosphate + ocdca c Octadecanoate (n-C18:0) + h2o c H2O H2O + coa c Coenzyme A  (cytosol)

502. 2agpe180 c+atp c+ocdca c→amp c+pe180 c+ppi c, EC 2.3.1.40
   2agpe180 c 2-Acyl-sn-glycero-3-phosphoethanolamine (n-C18:0) + ocdca c Octadecanoate (n-C18:0) + atp c ATP C10H12N5O13P3 => amp c AMP C10H12N5O7P + ppi c Diphosphate + pe180 c Phosphatidylethanolamine (dioctadecanoyl, n-C18:0)  (cytosol)

503. h2o c+pe180 c→2agpe180 c+h c+ocdca c, EC 3.1.1.32
   pe180 c Phosphatidylethanolamine (dioctadecanoyl, n-C18:0) + h2o c H2O H2O => 2agpe180 c 2-Acyl-sn-glycero-3-phosphoethanolamine (n-C18:0) + h c H+ + ocdca c Octadecanoate (n-C18:0)  (cytosol)

504. h c+orot5p c→co2 c+ump c, EC 4.1.1.23
   h c H+ + orot5p c Orotidine 5'-phosphate => co2 c CO2 CO2 + ump c UMP C9H11N2O9P  (cytosol)
   Genes: WP_080502623

505. atp c+ump c⇌adp c+udp c, EC 2.7.4.22, 2.7.4.14, 2.7.4.4
   atp c ATP C10H12N5O13P3 + ump c UMP C9H11N2O9P <=> adp c ADP C10H12N5O10P2 + udp c UDP C9H11N2O12P2  (cytosol)
   Genes: WP_004088756 or (WP_004088168 and WP_004088756)

506. grxrd c+udp c→dudp c+grxox c+h2o c
   grxrd c Glutaredoxin (reduced) + udp c UDP C9H11N2O12P2 => dudp c DUDP C9H11N2O11P2 + grxox c Glutaredoxin (oxidized) + h2o c H2O H2O  (cytosol)

507. atp c+udp c⇌adp c+utp c, EC 2.7.4.6
   udp c UDP C9H11N2O12P2 + atp c ATP C10H12N5O13P3 <=> utp c UTP C9H11N2O15P3 + adp c ADP C10H12N5O10P2  (cytosol)
   Genes: WP_004089711

508. trdrd c+utp c→dutp c+h2o c+trdox c, EC 1.17.4.2
   utp c UTP C9H11N2O15P3 + trdrd c Reduced thioredoxin => trdox c Oxidized thioredoxin + dutp c DUTP C9H11N2O14P3 + h2o c H2O H2O  (cytosol)

509. h2o c+utp c→h c+ppi c+ump c, EC 3.6.1.8, 3.6.1.9
   utp c UTP C9H11N2O15P3 + h2o c H2O H2O => h c H+ + ppi c Diphosphate + ump c UMP C9H11N2O9P  (cytosol)
   Genes: WP_011097995

510. h c+nadph c+tpalm2eACP c→nadp c+palmACP c, EC 1.3.1.10
   h c H+ + nadph c Nicotinamide adenine dinucleotide phosphate - reduced + tpalm2eACP c Trans-Hexadec-2-enoyl-[acyl-carrier protein] => nadp c Nicotinamide adenine dinucleotide phosphate + palmACP c Palmitoyl-ACP (n-C16:0ACP)  (cytosol)
   Genes: WP_004572945

511. h c+h2o c+5mcsn c→nh4 c+thym c, EC 3.5.4.1
   h c H+ + 5mcsn c 5-Methylcytosine + h2o c H2O H2O => thym c Thymine C5H6N2O2 + nh4 c Ammonium  (cytosol)
   Genes: WP_004089784

512. h2o c+suchms c⇌2obut c+h c+nh4 c+succ c, EC 2.5.1.48, 4.2.99.9
   suchms c O-Succinyl-L-homoserine + h2o c H2O H2O <=> h c H+ + 2obut c 2-Oxobutanoate + succ c Succinate + nh4 c Ammonium  (cytosol)
   Genes: WP_042466345

513. h c+nadh c+thex2eACP c→hexACP c+nad c
   h c H+ + nadh c Nicotinamide adenine dinucleotide - reduced + thex2eACP c Trans-Hex-2-enoyl-[acyl-carrier protein] => nad c Nicotinamide adenine dinucleotide + hexACP c Hexanoyl-ACP (n-C6:0ACP)  (cytosol)
   Genes: WP_004572945

514. h2o c+lald L c+nad c→2.0h c+lac L c+nadh c, EC 1.2.1.22
   nad c Nicotinamide adenine dinucleotide + lald L c L-Lactaldehyde + h2o c H2O H2O => 2 h c H+ + nadh c Nicotinamide adenine dinucleotide - reduced + lac L c L-Lactate  (cytosol)

515. h c+nadh c+t3c11vaceACP c→nad c+octeACP c, EC 1.3.1.9
   h c H+ + nadh c Nicotinamide adenine dinucleotide - reduced + t3c11vaceACP c Trans-3-cis-11-vacceoyl-[acyl-carrier protein] => octeACP c Cis-octadec-11-enoyl-[acyl-carrier protein] (n-C18:1) + nad c Nicotinamide adenine dinucleotide  (cytosol)
   Genes: WP_004572945

516. lald L c+nad c→h c+mthgxl c+nadh c, EC 1.1.1.21, 1.1.1.6, 1.1.1.78
   nad c Nicotinamide adenine dinucleotide + lald L c L-Lactaldehyde => mthgxl c Methylglyoxal + h c H+ + nadh c Nicotinamide adenine dinucleotide - reduced  (cytosol)
   Genes: WP_004572963

517. 2.0h c+tre c+mycolate c+mmycolate c→2.0h2o c+tdm1 c
   2 h c H+ + mycolate c Mycolate (2 cyclopropanated rings) + tre c Trehalose + mmycolate c Methoxy mycolate (2 cyclopropanated rings) => tdm1 c Trehalose dimycolate (alpha mycolate + methoxymycolate) + 2 h2o c H2O H2O  (cytosol)

518. air c+2.0h c→4ahmmp c+gcald c+pi c
   2 h c H+ + air c 5-amino-1-(5-phospho-D-ribosyl)imidazole => pi c Phosphate + 4ahmmp c 4-Amino-5-hydroxymethyl-2-methylpyrimidine + gcald c Glycolaldehyde  (cytosol)
   Genes: WP_126715040

519. 4ahmmp c+gtp c→4ampm c+gdp c+h c
   4ahmmp c 4-Amino-5-hydroxymethyl-2-methylpyrimidine + gtp c GTP C10H12N5O14P3 => gdp c GDP C10H12N5O11P2 + h c H+ + 4ampm c 4-Amino-2-methyl-5-phosphomethylpyrimidine  (cytosol)
   Genes: WP_011097704

520. fadh2 c+2.0h c+iscu 2fe2s2 c→fad c+iscu 4fe4s c
   2 h c H+ + fadh2 c Flavin adenine dinucleotide reduced + iscu 2fe2s2 c IscU with two bound [2Fe-2S] clusters => fad c Flavin adenine dinucleotide oxidized + iscu 4fe4s c IscU with bound [4Fe-4S] cluster  (cytosol)

521. atp c+dhgly c+dxyl5p c+h c+iscssh c+nadph c→4mpetz c+amp c+co2 c+2.0h2o c+iscs c+nadp c+ppi c
   h c H+ + iscssh c IscS with bound sulfur + nadph c Nicotinamide adenine dinucleotide phosphate - reduced + dhgly c Dehydroglycine + dxyl5p c 1-deoxy-D-xylulose 5-phosphate + atp c ATP C10H12N5O13P3 => amp c AMP C10H12N5O7P + iscs c IscS sulfur acceptor protein + co2 c CO2 CO2 + nadp c Nicotinamide adenine dinucleotide phosphate + ppi c Diphosphate + 4mpetz c 4-Methyl-5-(2-phosphoethyl)-thiazole + 2 h2o c H2O H2O  (cytosol)

522. 9.0h c+3.0malcoa c+6.0nadph c+ocdca c→3.0co2 c+3.0coa c+3.0h2o c+6.0nadp c+ttc c
   9 h c H+ + 6 nadph c Nicotinamide adenine dinucleotide phosphate - reduced + ocdca c Octadecanoate (n-C18:0) + 3 malcoa c Malonyl CoA C24H33N7O19P3S => 3 co2 c CO2 CO2 + 6 nadp c Nicotinamide adenine dinucleotide phosphate + 3 h2o c H2O H2O + ttc c Tetracosanoate n C240 C24H47O2 + 3 coa c Coenzyme A  (cytosol)

523. nad c+hmpscoa c⇌h c+nadh c+sbzcoa c
   hmpscoa c (Hydroxymethylphenyl)succinyl-CoA + nad c Nicotinamide adenine dinucleotide <=> sbzcoa c O-Succinylbenzoyl-CoA + h c H+ + nadh c Nicotinamide adenine dinucleotide - reduced  (cytosol)
   Genes: WP_004089947 and WP_004090592 and WP_004572945 and WP_004087912 and WP_004572794

524. 3sala c+akg c+h c⇌glu L c+3snpyr c, EC 2.6.1.1
   akg c 2-Oxoglutarate + h c H+ + 3sala c 3-Sulfino-L-alanine <=> 3snpyr c 3-Sulfinopyruvate + glu L c L-Glutamate  (cytosol)
   Genes: WP_011097682

525. glu L c+2kmb c→akg c+met L c, EC 2.6.1.57, 2.6.1.5
   glu L c L-Glutamate + 2kmb c 2-keto-4-methylthiobutyrate => akg c 2-Oxoglutarate + met L c L-Methionine  (cytosol)
   Genes: WP_011097682

526. akg c+e4hglu c→glu L c+4h2oglt c, EC 2.6.1.23
   akg c 2-Oxoglutarate + e4hglu c L erythro 4 Hydroxyglutamate C5H8NO5 => glu L c L-Glutamate + 4h2oglt c 4 Hydroxy 2 oxoglutarate C5H4O6  (cytosol)
   Genes: WP_011097682

527. glu L c+imacp c→akg c+hisp c, EC 2.6.1.9
   glu L c L-Glutamate + imacp c 3-(Imidazol-4-yl)-2-oxopropyl phosphate => akg c 2-Oxoglutarate + hisp c L-Histidinol phosphate  (cytosol)
   Genes: WP_011097923

528. akg c+sucorn c→glu L c+sucgsa c, EC 2.6.1.81
   akg c 2-Oxoglutarate + sucorn c N2-Succinyl-L-ornithine => glu L c L-Glutamate + sucgsa c N2-Succinyl-L-glutamate 5-semialdehyde  (cytosol)

529. akg c+lys L c⇌glu L c+L2aadp6sa c
   akg c 2-Oxoglutarate + lys L c L-Lysine <=> L2aadp6sa c L 2 Aminoadipate 6 semialdehyde C6H11NO3 + glu L c L-Glutamate  (cytosol)
   Genes: WP_172632645 or WP_004084369

530. akg c+phe L c⇌glu L c+phpyr c, EC 2.6.1.57, 2.6.1.5, 2.6.1.1, 2.6.1.9
   akg c 2-Oxoglutarate + phe L c L-Phenylalanine <=> phpyr c Phenylpyruvate + glu L c L-Glutamate  (cytosol)
   Genes: WP_004087643 or WP_011097682 or WP_004087872

531. h2o c+nad c+sucgsa c→2.0h c+nadh c+sucglu c, EC 1.2.1.71
   nad c Nicotinamide adenine dinucleotide + sucgsa c N2-Succinyl-L-glutamate 5-semialdehyde + h2o c H2O H2O => 2 h c H+ + nadh c Nicotinamide adenine dinucleotide - reduced + sucglu c N2-Succinyl-L-glutamate  (cytosol)

532. glu5p c+h c+nadph c→glu5sa c+nadp c+pi c, EC 1.2.1.41
   glu5p c L-Glutamate 5-phosphate + h c H+ + nadph c Nicotinamide adenine dinucleotide phosphate - reduced => pi c Phosphate + nadp c Nicotinamide adenine dinucleotide phosphate + glu5sa c L-Glutamate 5-semialdehyde  (cytosol)
   Genes: WP_012382634

533. h c+nadph c+arab D c→nadp c+arabl D c
   h c H+ + nadph c Nicotinamide adenine dinucleotide phosphate - reduced + arab D c D Arabinose C5H10O5 => nadp c Nicotinamide adenine dinucleotide phosphate + arabl D c Arabl D c  (cytosol)

534. nad c+arabl D c→h c+nadh c+xylu D c
   nad c Nicotinamide adenine dinucleotide + arabl D c Arabl D c => xylu D c D-Xylulose + h c H+ + nadh c Nicotinamide adenine dinucleotide - reduced  (cytosol)
   Genes: WP_004089947 or WP_004090592 or WP_004572945 or WP_004087912

535. adp c+h c+pep c→atp c+pyr c, EC 2.7.1.40
   adp c ADP C10H12N5O10P2 + h c H+ + pep c Phosphoenolpyruvate => pyr c Pyruvate + atp c ATP C10H12N5O13P3  (cytosol)
   Genes: WP_011098147

536. atp c+h2o c+pyr c→amp c+2.0h c+pep c+pi c, EC 2.7.9.2
   pyr c Pyruvate + atp c ATP C10H12N5O13P3 + h2o c H2O H2O => amp c AMP C10H12N5O7P + pi c Phosphate + 2 h c H+ + pep c Phosphoenolpyruvate  (cytosol)
   Genes: WP_011097964

537. h c+nadph c+t3c7mrseACP c→nadp c+tdeACP c, EC 1.3.1.10
   h c H+ + nadph c Nicotinamide adenine dinucleotide phosphate - reduced + t3c7mrseACP c Trans-3-cis-7-myristoleoyl-[acyl-carrier protein] => nadp c Nicotinamide adenine dinucleotide phosphate + tdeACP c Cis-tetradec-7-enoyl-[acyl-carrier protein] (n-C14:1)  (cytosol)
   Genes: WP_004572945

538. h c+nadph c+tdec2eACP c→dcaACP c+nadp c, EC 2.3.1.86
   tdec2eACP c Trans-Dec-2-enoyl-[acyl-carrier protein] + h c H+ + nadph c Nicotinamide adenine dinucleotide phosphate - reduced => nadp c Nicotinamide adenine dinucleotide phosphate + dcaACP c Decanoyl-ACP (n-C10:0ACP)  (cytosol)
   Genes: WP_004572945

539. air c+co2 c⇌5aizc c+h c, EC 4.1.1.21
   co2 c CO2 CO2 + air c 5-amino-1-(5-phospho-D-ribosyl)imidazole <=> h c H+ + 5aizc c 5-amino-1-(5-phospho-D-ribosyl)imidazole-4-carboxylate  (cytosol)
   Genes: (WP_004089781 and WP_004087936) or (WP_004089781 and WP_004085832 and WP_004089215) or WP_004087936

540. 5aizc c+asp L c+atp c→25aics c+adp c+h c+pi c, EC 6.3.2.6
   5aizc c 5-amino-1-(5-phospho-D-ribosyl)imidazole-4-carboxylate + asp L c L-Aspartate + atp c ATP C10H12N5O13P3 => pi c Phosphate + adp c ADP C10H12N5O10P2 + h c H+ + 25aics c (S)-2-[5-Amino-1-(5-phospho-D-ribosyl)imidazole-4-carboxamido]succinate  (cytosol)
   Genes: WP_004090790

541. 25aics c⇌aicar c+fum c, EC 4.3.2.2
   25aics c (S)-2-[5-Amino-1-(5-phospho-D-ribosyl)imidazole-4-carboxamido]succinate <=> aicar c 5-Amino-1-(5-Phospho-D-ribosyl)imidazole-4-carboxamide + fum c Fumarate  (cytosol)
   Genes: WP_011097927

542. 10fthf c+aicar c⇌fprica c+thf c, EC 2.1.2.3
   aicar c 5-Amino-1-(5-Phospho-D-ribosyl)imidazole-4-carboxamide + 10fthf c 10-Formyltetrahydrofolate <=> thf c 5,6,7,8-Tetrahydrofolate + fprica c 5-Formamido-1-(5-phospho-D-ribosyl)imidazole-4-carboxamide  (cytosol)
   Genes: WP_004089901

543. h2o c+imp c⇌fprica c, EC 3.5.4.10, 2.1.2.3
   imp c IMP C10H11N4O8P + h2o c H2O H2O <=> fprica c 5-Formamido-1-(5-phospho-D-ribosyl)imidazole-4-carboxamide  (cytosol)
   Genes: WP_004089901

544. thf c+alpro c→mlthf c+nh4 c+dhlpro c, EC 2.1.2.10
   alpro c S Aminomethyldihydrolipoylprotein CH6NS2X + thf c 5,6,7,8-Tetrahydrofolate => dhlpro c Dihydrolipolprotein H2S2X + mlthf c 5,10-Methylenetetrahydrofolate + nh4 c Ammonium  (cytosol)
   Genes: (WP_004088445 and WP_004088182) or WP_004088182

545. 3mob c+h2o c+mlthf c→2dhp c+thf c, EC 2.1.2.11
   3mob c 3-Methyl-2-oxobutanoate + mlthf c 5,10-Methylenetetrahydrofolate + h2o c H2O H2O => thf c 5,6,7,8-Tetrahydrofolate + 2dhp c 2-Dehydropantoate  (cytosol)
   Genes: WP_004087922

546. dcamp c⇌amp c+fum c, EC 4.3.2.2
   dcamp c N6-(1,2-Dicarboxyethyl)-AMP <=> amp c AMP C10H12N5O7P + fum c Fumarate  (cytosol)
   Genes: WP_011097927

547. fadh2 c+fum c→fad c+succ c, EC 1.3.5.1
   fum c Fumarate + fadh2 c Flavin adenine dinucleotide reduced => fad c Flavin adenine dinucleotide oxidized + succ c Succinate  (cytosol)

548. asp L c+fum c→h c+iasp c+succ c
   fum c Fumarate + asp L c L-Aspartate => h c H+ + succ c Succinate + iasp c Iminoaspartate  (cytosol)
   Genes: WP_004088215 or WP_004087672

549. atp c+h c+2.0lys L c+2.0o2 c+odecoa c+ser L c+salc c+bhb c→adp c+co2 c+coa c+5.0h2o c+pi c+mcbtt c
   h c H+ + 2 lys L c L-Lysine + ser L c L-Serine + salc c Salicylate + atp c ATP C10H12N5O13P3 + 2 o2 c O2 O2 + odecoa c Octadecenoyl-CoA (n-C18:1CoA) + bhb c (R)-3-Hydroxybutanoate => pi c Phosphate + adp c ADP C10H12N5O10P2 + co2 c CO2 CO2 + 5 h2o c H2O H2O + coa c Coenzyme A + mcbtt c Mycobactin T  (cytosol)

550. e4p c+h2o c+nad c⇌4per c+2.0h c+nadh c, EC 1.2.1.72
   nad c Nicotinamide adenine dinucleotide + h2o c H2O H2O + e4p c D-Erythrose 4-phosphate <=> 2 h c H+ + nadh c Nicotinamide adenine dinucleotide - reduced + 4per c 4-Phospho-D-erythronate  (cytosol)
   Genes: WP_011098139

551. akg c+gln L c+2.0h c+fdxr 42 c→2.0glu L c+fdxo 42 c
   akg c 2-Oxoglutarate + 2 h c H+ + fdxr 42 c Ferredoxin (reduced form 4:2) + gln L c L-Glutamine => fdxo 42 c Ferredoxin (oxidized form 4:2) + 2 glu L c L-Glutamate  (cytosol)
   Genes: WP_004087265

552. h c+h2o c+25dhpp c→5apru c+nh4 c
   h c H+ + 25dhpp c 2 5 Diamino 6 hydroxy 4 5 phosphoribosylamino pyrimidine C9H14N5O8P + h2o c H2O H2O => 5apru c 5-Amino-6-(5'-phosphoribosylamino)uracil + nh4 c Ammonium  (cytosol)
   Genes: WP_004083473

553. h c+nadh c+tmrs2eACP c→myrsACP c+nad c
   h c H+ + nadh c Nicotinamide adenine dinucleotide - reduced + tmrs2eACP c Trans-Tetradec-2-enoyl-[acyl-carrier protein] => nad c Nicotinamide adenine dinucleotide + myrsACP c Myristoyl-ACP (n-C14:0ACP)  (cytosol)
   Genes: WP_004572945

554. kdo2lipid4L c+myrsACP c→ACP c+lipa c, EC 2.3.1.243
   kdo2lipid4L c KDO(2)-lipid IV(A) with laurate + myrsACP c Myristoyl-ACP (n-C14:0ACP) => lipa c KDO(2)-lipid (A) + ACP c Acyl carrier protein  (cytosol)

555. adphep LD c+lipa c→adp c+h c+hlipa c
   lipa c KDO(2)-lipid (A) + adphep LD c ADP-L-glycero-D-manno-heptose => adp c ADP C10H12N5O10P2 + h c H+ + hlipa c Heptosyl-kdo2-lipidA  (cytosol)
   Genes: WP_004086535

556. h c+pphn c→co2 c+h2o c+phpyr c, EC 4.2.1.91, 4.2.1.51
   h c H+ + pphn c Prephenate => phpyr c Phenylpyruvate + co2 c CO2 CO2 + h2o c H2O H2O  (cytosol)
   Genes: WP_004090404

557. gly c+h c+lpro c→co2 c+alpro c, EC 1.4.4.2
   h c H+ + gly c Glycine + lpro c Lipoylprotein S2X => alpro c S Aminomethyldihydrolipoylprotein CH6NS2X + co2 c CO2 CO2  (cytosol)
   Genes: WP_011097849

558. 1pyr5c c+2.0h c+nadh c→nad c+pro L c, EC 1.5.1.2, 1.5.99.8
   2 h c H+ + nadh c Nicotinamide adenine dinucleotide - reduced + 1pyr5c c 1-Pyrroline-5-carboxylate => pro L c L-Proline + nad c Nicotinamide adenine dinucleotide  (cytosol)
   Genes: WP_011097910

559. nad c+hcholc8coa c→h c+nadh c+ocholc8coa c
   hcholc8coa c CoA-24-hydroxy-cholest-4-en-3-one C8 side chain + nad c Nicotinamide adenine dinucleotide => h c H+ + nadh c Nicotinamide adenine dinucleotide - reduced + ocholc8coa c CoA-24-one-cholest-4-en-3-one C8 side chain  (cytosol)
   Genes: WP_004572945

560. cpppg3 c+2.0h c+o2 c→2.0co2 c+2.0h2o c+pppg9 c, EC 1.3.3.3
   2 h c H+ + cpppg3 c Coproporphyrinogen III + o2 c O2 O2 => 2 co2 c CO2 CO2 + 2 h2o c H2O H2O + pppg9 c Protoporphyrinogen IX  (cytosol)
   Genes: WP_011097554

561. h c+nadph c+toct2eACP c→nadp c+ocACP c, EC 2.3.1.86
   h c H+ + nadph c Nicotinamide adenine dinucleotide phosphate - reduced + toct2eACP c Trans-Oct-2-enoyl-[acyl-carrier protein] => ocACP c Octanoyl-ACP (n-C8:0ACP) + nadp c Nicotinamide adenine dinucleotide phosphate  (cytosol)
   Genes: WP_004572945

562. nadh c+2.0co2dam c→h c+nad c+2.0co1dam c
   nadh c Nicotinamide adenine dinucleotide - reduced + 2 co2dam c Cob(II)yrinate a,c diamide => 2 co1dam c Cob(I)yrinate a,c diamide + h c H+ + nad c Nicotinamide adenine dinucleotide  (cytosol)

563. nad c+nadph c→nadh c+nadp c, EC 1.6.1.1, 1.6.1.2, 1.6.1.3
   nadph c Nicotinamide adenine dinucleotide phosphate - reduced + nad c Nicotinamide adenine dinucleotide => nadh c Nicotinamide adenine dinucleotide - reduced + nadp c Nicotinamide adenine dinucleotide phosphate  (cytosol)
   Genes: WP_004572888

564. h2o c+histd c+2.0nad c→3.0h c+his L c+2.0nadh c, EC 1.1.1.23
   histd c L-Histidinol + 2 nad c Nicotinamide adenine dinucleotide + h2o c H2O H2O => 3 h c H+ + 2 nadh c Nicotinamide adenine dinucleotide - reduced + his L c L-Histidine  (cytosol)
   Genes: WP_004090471

565. his L c+2kmb c→met L c+impyr c
   his L c L-Histidine + 2kmb c 2-keto-4-methylthiobutyrate => met L c L-Methionine + impyr c Imidazolepyruvate  (cytosol)
   Genes: WP_011097682

566. atp c+his L c+trnahis c→amp c+histrna c+ppi c, EC 6.1.1.21
   his L c L-Histidine + trnahis c TRNA(His) + atp c ATP C10H12N5O13P3 => amp c AMP C10H12N5O7P + ppi c Diphosphate + histrna c L-Histidyl-tRNA(His)  (cytosol)
   Genes: WP_012382421

567. nad c+dhlplarg c→h c+nadh c+lplarg c
   nad c Nicotinamide adenine dinucleotide + dhlplarg c Dihydrolipoyl carrier protein LarG => h c H+ + nadh c Nicotinamide adenine dinucleotide - reduced + lplarg c Lipoyl carrier protein LarG  (cytosol)
   Genes: WP_004088445 and WP_004572888

568. h2o c+2.0nad c+udpg c→3.0h c+2.0nadh c+udpglcur c, EC 1.1.1.22
   2 nad c Nicotinamide adenine dinucleotide + udpg c UDPglucose + h2o c H2O H2O => 3 h c H+ + 2 nadh c Nicotinamide adenine dinucleotide - reduced + udpglcur c UDP-D-glucuronate  (cytosol)
   Genes: WP_004088178 or WP_072866329

569. dxyl5p c+nad c+phthr c→co2 c+h c+2.0h2o c+nadh c+pdx5p c+pi c
   phthr c O-Phospho-4-hydroxy-L-threonine + nad c Nicotinamide adenine dinucleotide + dxyl5p c 1-deoxy-D-xylulose 5-phosphate => pi c Phosphate + h c H+ + nadh c Nicotinamide adenine dinucleotide - reduced + co2 c CO2 CO2 + pdx5p c Pyridoxine 5'-phosphate + 2 h2o c H2O H2O  (cytosol)
   Genes: WP_011097821 and WP_004088321

570. pdx5p c+selcys c→ala L c+h c+pydx5p c+seln c
   pdx5p c Pyridoxine 5'-phosphate + selcys c Selenocysteine => pydx5p c Pyridoxal 5'-phosphate + h c H+ + seln c Selenide + ala L c L-Alanine  (cytosol)

571. atp c+pro L c+trnapro c→amp c+ppi c+protrna c, EC 6.1.1.15
   trnapro c TRNA(Pro) + pro L c L-Proline + atp c ATP C10H12N5O13P3 => amp c AMP C10H12N5O7P + protrna c L-Prolyl-tRNA(Pro) + ppi c Diphosphate  (cytosol)
   Genes: WP_011098208

572. adphep LD c+hlipa c→adp c+h c+hhlipa c
   adphep LD c ADP-L-glycero-D-manno-heptose + hlipa c Heptosyl-kdo2-lipidA => adp c ADP C10H12N5O10P2 + h c H+ + hhlipa c Heptosyl-heptosyl-kdo2-lipidA  (cytosol)
   Genes: WP_004086535

573. hhlipa c+udpg c→h c+udp c+ghhlipa c
   hhlipa c Heptosyl-heptosyl-kdo2-lipidA + udpg c UDPglucose => h c H+ + udp c UDP C9H11N2O12P2 + ghhlipa c Glucosyl-heptosyl-heptosyl-kdo2-lipidA  (cytosol)
   Genes: WP_011098077

574. trdrd c+udp c→dudp c+h2o c+trdox c, EC 1.17.4.1
   udp c UDP C9H11N2O12P2 + trdrd c Reduced thioredoxin => dudp c DUDP C9H11N2O11P2 + trdox c Oxidized thioredoxin + h2o c H2O H2O  (cytosol)

575. udp c+plrxrd c→dudp c+h2o c+plrxox c
   plrxrd c Plasmoredoxin,reduced + udp c UDP C9H11N2O12P2 => dudp c DUDP C9H11N2O11P2 + plrxox c Plasmoredoxin,oxidized + h2o c H2O H2O  (cytosol)

576. fum c+h2o c⇌mal L c, EC 4.2.1.2
   fum c Fumarate + h2o c H2O H2O <=> mal L c L-Malate  (cytosol)
   Genes: WP_011098038 or WP_004088166

577. 2pg c⇌h2o c+pep c, EC 4.2.1.11
   2pg c D-Glycerate 2-phosphate <=> pep c Phosphoenolpyruvate + h2o c H2O H2O  (cytosol)
   Genes: WP_004090385

578. pep c+uacgam c→pi c+uaccg c, EC 2.5.1.7
   uacgam c UDP-N-acetyl-D-glucosamine + pep c Phosphoenolpyruvate => pi c Phosphate + uaccg c UDP-N-acetyl-3-O-(1-carboxyvinyl)-D-glucosamine  (cytosol)
   Genes: WP_004088094

579. ara5p c+h2o c+pep c→kdo8p c+pi c, EC 2.5.1.55
   ara5p c D-Arabinose 5-phosphate + pep c Phosphoenolpyruvate + h2o c H2O H2O => pi c Phosphate + kdo8p c 3-Deoxy-D-manno-octulosonate 8-phosphate  (cytosol)
   Genes: WP_012382686

580. h2o c+kdo8p c→kdo c+pi c, EC 3.1.3.45
   kdo8p c 3-Deoxy-D-manno-octulosonate 8-phosphate + h2o c H2O H2O => pi c Phosphate + kdo c 3-Deoxy-D-manno-2-octulosonate  (cytosol)
   Genes: WP_004572793

581. e4p c+h2o c+pep c→2dda7p c+pi c, EC 2.5.1.54
   pep c Phosphoenolpyruvate + h2o c H2O H2O + e4p c D-Erythrose 4-phosphate => pi c Phosphate + 2dda7p c 2-Dehydro-3-deoxy-D-arabino-heptonate 7-phosphate  (cytosol)
   Genes: WP_004090369

582. 2dda7p c→3dhq c+pi c, EC 4.2.3.4
   2dda7p c 2-Dehydro-3-deoxy-D-arabino-heptonate 7-phosphate => pi c Phosphate + 3dhq c 3-Dehydroquinate  (cytosol)
   Genes: WP_011098016

583. 3dhq c→3dhsk c+h2o c, EC 4.2.1.10
   3dhq c 3-Dehydroquinate => 3dhsk c 3-Dehydroshikimate + h2o c H2O H2O  (cytosol)
   Genes: WP_118853456

584. h2o c+sucglu c→glu L c+succ c, EC 3.5.1.96
   h2o c H2O H2O + sucglu c N2-Succinyl-L-glutamate => glu L c L-Glutamate + succ c Succinate  (cytosol)

585. 4abut c+akg c→glu L c+sucsal c, EC 2.6.1.19
   4abut c 4-Aminobutanoate + akg c 2-Oxoglutarate => sucsal c Succinic semialdehyde + glu L c L-Glutamate  (cytosol)
   Genes: WP_172632645 or WP_004084369

586. h2o c+hisp c→histd c+pi c, EC 3.1.3.15
   hisp c L-Histidinol phosphate + h2o c H2O H2O => pi c Phosphate + histd c L-Histidinol  (cytosol)
   Genes: WP_004572927 or WP_011098105

587. 4ahmmp c+atp c→4ampm c+adp c+h c, EC 2.7.1.49
   4ahmmp c 4-Amino-5-hydroxymethyl-2-methylpyrimidine + atp c ATP C10H12N5O13P3 => adp c ADP C10H12N5O10P2 + h c H+ + 4ampm c 4-Amino-2-methyl-5-phosphomethylpyrimidine  (cytosol)
   Genes: WP_011097704

588. 4ahmmp c+utp c→4ampm c+h c+udp c
   utp c UTP C9H11N2O15P3 + 4ahmmp c 4-Amino-5-hydroxymethyl-2-methylpyrimidine => h c H+ + udp c UDP C9H11N2O12P2 + 4ampm c 4-Amino-2-methyl-5-phosphomethylpyrimidine  (cytosol)
   Genes: WP_011097704

589. gtp c+lac L c→gdp c+h c+2plac L c
   lac L c L-Lactate + gtp c GTP C10H12N5O14P3 => gdp c GDP C10H12N5O11P2 + h c H+ + 2plac L c 2-phospho-L-lactate  (cytosol)

590. lac L c+o2 c→ac c+co2 c+h2o c, EC 1.13.12.4
   lac L c L-Lactate + o2 c O2 O2 => ac c Acetate + co2 c CO2 CO2 + h2o c H2O H2O  (cytosol)

591. h2o c+ump c→pi c+uri c, EC 3.1.3.5
   h2o c H2O H2O + ump c UMP C9H11N2O9P => pi c Phosphate + uri c Uridine  (cytosol)

592. gtp c+uri c→gdp c+h c+ump c, EC 2.7.1.48
   uri c Uridine + gtp c GTP C10H12N5O14P3 => gdp c GDP C10H12N5O11P2 + h c H+ + ump c UMP C9H11N2O9P  (cytosol)

593. atp c+gln L c+h2o c+utp c→adp c+ctp c+glu L c+2.0h c+pi c, EC 6.3.4.2
   utp c UTP C9H11N2O15P3 + atp c ATP C10H12N5O13P3 + h2o c H2O H2O + gln L c L-Glutamine => pi c Phosphate + adp c ADP C10H12N5O10P2 + 2 h c H+ + glu L c L-Glutamate + ctp c CTP C9H12N3O14P3  (cytosol)
   Genes: WP_011097969

594. 4ppan c+ctp c+cys L c→4ppcys c+cdp c+h c+pi c, EC 6.3.2.5
   4ppan c D-4'-Phosphopantothenate + ctp c CTP C9H12N3O14P3 + cys L c L-Cysteine => pi c Phosphate + h c H+ + cdp c CDP C9H12N3O11P2 + 4ppcys c N-((R)-4-Phosphopantothenoyl)-L-cysteine  (cytosol)
   Genes: WP_004089072

595. r5p c+ura c⇌h2o c+psd5p c
   r5p c Alpha-D-Ribose 5-phosphate + ura c Uracil <=> psd5p c Pseudouridine 5 phosphate C9H11N2O9P + h2o c H2O H2O  (cytosol)
   Genes: WP_011098270

596. agm c+h2o c→h c+nh4 c+Ncbmpts c, EC 3.5.3.12
   agm c Agmatine + h2o c H2O H2O => h c H+ + Ncbmpts c N-Carbamoylputrescine + nh4 c Ammonium  (cytosol)
   Genes: WP_004087886

597. ckdo c+kdolipid4 c→cmp c+h c+kdo2lipid4 c, EC 2.4.99.13
   kdolipid4 c KDO-lipid IV(A) + ckdo c CMP-3-deoxy-D-manno-octulosonate => h c H+ + cmp c CMP C9H12N3O8P + kdo2lipid4 c KDO(2)-lipid IV(A)  (cytosol)
   Genes: WP_004090203

598. ddcaACP c+kdo2lipid4 c→ACP c+kdo2lipid4L c, EC 2.3.1.241
   kdo2lipid4 c KDO(2)-lipid IV(A) + ddcaACP c Dodecanoyl-ACP (n-C12:0ACP) => ACP c Acyl carrier protein + kdo2lipid4L c KDO(2)-lipid IV(A) with laurate  (cytosol)
   Genes: WP_004088946 or WP_004088753

599. ckdo c+lipidAn c→cmp c+h c+kdolipid4n c
   lipidAn c 2,3,2'3'-Tetrakis(beta-hydroxymyristoyl)-D-glucosaminyl-1,6-beta-D-glucosediaminyl 1,4'-bisphosphate + ckdo c CMP-3-deoxy-D-manno-octulosonate => kdolipid4n c KDO-lipid IV(A) (glucosediaminyl) + h c H+ + cmp c CMP C9H12N3O8P  (cytosol)
   Genes: WP_004090203

600. ckdo c+kdolipid4n c→cmp c+h c+kdo2lipid4n c
   kdolipid4n c KDO-lipid IV(A) (glucosediaminyl) + ckdo c CMP-3-deoxy-D-manno-octulosonate => h c H+ + cmp c CMP C9H12N3O8P + kdo2lipid4n c KDO(2)-lipid IV(A) (glucosediaminyl)  (cytosol)
   Genes: WP_004090203

601. 4mhetz c+atp c→4mpetz c+adp c+h c, EC 2.7.1.50
   4mhetz c 4-Methyl-5-(2-hydroxyethyl)-thiazole + atp c ATP C10H12N5O13P3 => adp c ADP C10H12N5O10P2 + h c H+ + 4mpetz c 4-Methyl-5-(2-phosphoethyl)-thiazole  (cytosol)

602. atp c+gly c+trnagly c→amp c+glytrna c+ppi c, EC 6.1.1.14
   gly c Glycine + trnagly c TRNA(Gly) + atp c ATP C10H12N5O13P3 => amp c AMP C10H12N5O7P + ppi c Diphosphate + glytrna c Glycyl-tRNA(Gly)  (cytosol)
   Genes: WP_004089759 and WP_004090198

603. cdpdodec11eg c+glyc3p c→cmp c+h c+pgp181 c, EC 2.7.8.5
   glyc3p c Glycerol 3-phosphate + cdpdodec11eg c CDP-1,2-dioctadec-11-enoylglycerol => pgp181 c Phosphatidylglycerophosphate (dioctadec-11-enoyl, n-C18:1) + h c H+ + cmp c CMP C9H12N3O8P  (cytosol)
   Genes: WP_004088424

604. cdpdddecg c+glyc3p c→cmp c+h c+pgp120 c, EC 2.7.8.5
   glyc3p c Glycerol 3-phosphate + cdpdddecg c CDP-1,2-didodecanoylglycerol => h c H+ + cmp c CMP C9H12N3O8P + pgp120 c Phosphatidylglycerophosphate (didodecanoyl, n-C12:0)  (cytosol)
   Genes: WP_004088424

605. cdpdhdec9eg c+glyc3p c→cmp c+h c+pgp161 c, EC 2.7.8.5
   cdpdhdec9eg c CDP-1,2-dihexadec-9-enoylglycerol + glyc3p c Glycerol 3-phosphate => h c H+ + cmp c CMP C9H12N3O8P + pgp161 c Phosphatidylglycerophosphate (dihexadec-9-enoyl, n-C16:1)  (cytosol)
   Genes: WP_004088424

606. cdpdtdec7eg c+glyc3p c→cmp c+h c+pgp141 c
   glyc3p c Glycerol 3-phosphate + cdpdtdec7eg c CDP-1,2-ditetradec-7-enoylglycerol => h c H+ + cmp c CMP C9H12N3O8P + pgp141 c Phosphatidylglycerophosphate (ditetradec-7-enoyl, n-C14:1)  (cytosol)
   Genes: WP_004088424

607. cdpdodecg c+glyc3p c→cmp c+h c+pgp180 c, EC 2.7.8.5
   glyc3p c Glycerol 3-phosphate + cdpdodecg c CDP-1,2-dioctadecanoylglycerol => h c H+ + cmp c CMP C9H12N3O8P + pgp180 c Phosphatidylglycerophosphate (dioctadecanoyl, n-C18:0)  (cytosol)
   Genes: WP_004088424